Pathway: Metabolic pathways - Roseburia sp. 831b
KEGG pathway rose01100
Organism: Roseburia sp. 831b (Prokaryotes > Bacteria > Clostridia > Roseburia)
The steps and any description are KEGG's general ones. This genome's genes are matched to them by orthology.
Only part of this genome's gene assignments is listed here.
Class: Pathway map

## Reactions
* Pyruvate <=> Phosphoenolpyruvate. ATP + Pyruvate + Orthophosphate <=> AMP + Phosphoenolpyruvate + Diphosphate (R00206, EC 2.7.9.1). Catalysed by pyruvate, orthophosphate dikinase: ppdK (BIV16_04035).
* L-Methionine <=> S-Adenosyl-L-methionine. Orthophosphate + Diphosphate + S-Adenosyl-L-methionine <=> ATP + L-Methionine + H2O (R00177, EC 2.5.1.6). Catalysed by S-adenosylmethionine synthetase: metK (BIV16_11280).
* 3-(Imidazol-4-yl)-2-oxopropyl phosphate <=> L-Histidinol phosphate. L-Histidinol phosphate + 2-Oxoglutarate <=> 3-(Imidazol-4-yl)-2-oxopropyl phosphate + L-Glutamate (R03243, EC 2.6.1.9). Catalysed by histidinol-phosphate aminotransferase: hisC (BIV16_08770).
* L-Glutamate <=> L-Glutamyl-tRNA(Glu). tRNA(Glu) + L-Glutamate + ATP <=> L-Glutamyl-tRNA(Glu) + Diphosphate + AMP (R05578, EC 6.1.1.17). Catalysed by glutamyl-tRNA synthetase: gltX (BIV16_04725).
* 5-Amino-6-(1-D-ribitylamino)uracil + L-3,4-Dihydroxybutan-2-one 4-phosphate <=> 6,7-Dimethyl-8-(D-ribityl)lumazine. 5-Amino-6-(1-D-ribitylamino)uracil + L-3,4-Dihydroxybutan-2-one 4-phosphate <=> 6,7-Dimethyl-8-(D-ribityl)lumazine + 2 H2O + Orthophosphate (R04457, EC 2.5.1.78). Catalysed by 6,7-dimethyl-8-ribityllumazine synthase: ribE (BIV16_02300).
* 6,7-Dimethyl-8-(D-ribityl)lumazine <=> Riboflavin. 2 6,7-Dimethyl-8-(D-ribityl)lumazine <=> Riboflavin + 5-Amino-6-(1-D-ribitylamino)uracil (R00066, EC 2.5.1.9). Catalysed by riboflavin synthase: ribE (BIV16_02290).
* Anthraniloyl-CoA <=> 2-Methylquinolin-4-ol. Anthraniloyl-CoA + 2 Malonyl-CoA <=> 2-Methylquinolin-4-ol + 3 CO2 + 3 CoA (R12049, EC 2.3.1.-). Catalysed by acyl carrier protein: acpP (BIV16_03415).
* 2-Dehydro-3-deoxy-D-arabino-heptonate 7-phosphate <=> 3-Dehydroquinate. 2-Dehydro-3-deoxy-D-arabino-heptonate 7-phosphate <=> 3-Dehydroquinate + Orthophosphate (R03083, EC 4.2.3.4). Catalysed by 3-dehydroquinate synthase: aroB (BIV16_05395).
* 2-Oxo-3-hydroxy-4-phosphobutanoate <=> O-Phospho-4-hydroxy-L-threonine. O-Phospho-4-hydroxy-L-threonine + 2-Oxoglutarate <=> 2-Oxo-3-hydroxy-4-phosphobutanoate + L-Glutamate (R05085, EC 2.6.1.52). Catalysed by phosphoserine aminotransferase: serC (BIV16_03975).
* Orotate + 5-Phospho-alpha-D-ribose 1-diphosphate <=> Orotidine 5'-phosphate. Orotidine 5'-phosphate + Diphosphate <=> Orotate + 5-Phospho-alpha-D-ribose 1-diphosphate (R01870, EC 2.4.2.10). Catalysed by orotate phosphoribosyltransferase: pyrE (BIV16_01995).
* L-Threonine <=> 2-Oxobutanoate. L-Threonine <=> 2-Oxobutanoate + Ammonia (R00996, EC 4.3.1.19). Catalysed by threonine dehydratase: ilvA (BIV16_03435).
* L-Tyrosine <=> 3-(4-Hydroxyphenyl)pyruvate. L-Tyrosine + 2-Oxoglutarate <=> 3-(4-Hydroxyphenyl)pyruvate + L-Glutamate (R00734, EC 2.6.1.9). Catalysed by histidinol-phosphate aminotransferase: hisC.
* L-Serine <=> Pyruvate. L-Serine <=> Pyruvate + Ammonia (R00220, EC 4.3.1.19). Catalysed by threonine dehydratase: ilvA.
* UDP-alpha-D-galactose <=> UDP-glucose. UDP-glucose <=> UDP-alpha-D-galactose (R00291, EC 5.1.3.2). Catalysed by UDP-glucose 4-epimerase: galE (BIV16_05095).
* 3-Phosphonooxypyruvate <=> O-Phospho-L-serine. O-Phospho-L-serine + 2-Oxoglutarate <=> 3-Phosphonooxypyruvate + L-Glutamate (R04173, EC 2.6.1.52). Catalysed by phosphoserine aminotransferase: serC.
* Phenylpyruvate <=> L-Phenylalanine. L-Phenylalanine + 2-Oxoglutarate <=> Phenylpyruvate + L-Glutamate (R00694, EC 2.6.1.9). Catalysed by histidinol-phosphate aminotransferase: hisC.
* D-Ribose 5-phosphate + D-Glyceraldehyde 3-phosphate + L-Glutamine <=> Pyridoxal phosphate. D-Ribose 5-phosphate + D-Glyceraldehyde 3-phosphate + L-Glutamine <=> Pyridoxal phosphate + L-Glutamate + 3 H2O + Orthophosphate (R10089, EC 4.3.3.6). Catalysed by pyridoxal 5'-phosphate synthase pdxS subunit: pdxS (BIV16_14760).
* Guanine <=> GMP. GMP + Diphosphate <=> Guanine + 5-Phospho-alpha-D-ribose 1-diphosphate (R01229, EC 2.4.2.8). Catalysed by hypoxanthine phosphoribosyltransferase: hpt (BIV16_11180).
* Xanthine <=> Xanthosine 5'-phosphate. Xanthosine 5'-phosphate + Diphosphate <=> Xanthine + 5-Phospho-alpha-D-ribose 1-diphosphate (R02142, EC 2.4.2.8). Catalysed by hypoxanthine phosphoribosyltransferase: hpt.
* IMP <=> Hypoxanthine. IMP + Diphosphate <=> Hypoxanthine + 5-Phospho-alpha-D-ribose 1-diphosphate (R01132, EC 2.4.2.8). Catalysed by hypoxanthine phosphoribosyltransferase: hpt.

## Other genes on the map
* atpA (BIV16_12560): F-type H+/Na+-transporting ATPase subunit alpha [K02111; EC 7.1.2.2, 7.2.2.1]
* atpA (BIV16_12730): F-type H+/Na+-transporting ATPase subunit alpha [K02111; EC 7.1.2.2, 7.2.2.1]
* atpD (BIV16_12550): F-type H+/Na+-transporting ATPase subunit beta [K02112; EC 7.1.2.2, 7.2.2.1]

## Modules complete in this genome
* UDP-Galf biosynthesis, UDP-Glc => UDP-Galf (M01004)
